One subsystem of Path2Models BMID000000140444, a genome-scale metabolic model of Haloterrigena turkmenica (strain ATCC 51198 / DSM 5511 / NCIMB 13204 / VKM B-1734): 4 reactions and 4 genes.
The model assigns no subsystems; reactions are grouped by the KEGG pathway of their KEGG reaction, so a group may be only a fragment of its pathway. Arrows are two-way because the pipeline did not curate directions.

reaction | equation | compartment | EC | gene rule | PMID
octanoyl-[acp]:sulfur sulfurtransferase | 2 5'-deoxyadenosine + 2 L-methionine zwitterion + Lipoyl-[acp] <-> 2 S-adenosyl-L-methionine + 2 a sulfur acceptor + octanoyl-[acyl-carrier protein] | intracellular | 2.8.1.8 | lipA or lipA | -
protein N6-(octanoyl)lysine:sulfur sulfurtransferase | 2 5'-deoxyadenosine + 2 L-methionine zwitterion + a [lipoyl-carrier protein] N6-lipoyl-L-lysine <-> 2 S-adenosyl-L-methionine + Protein N6-(octanoyl)lysine + 2 a sulfur acceptor | intracellular | 2.8.1.8 | lipA or lipA | -
R07771 | AMP + a [lipoyl-carrier protein] N6-lipoyl-L-lysine <-> lipoyl-AMP(1-) + apoprotein | intracellular | 2.7.7.63 | HTUR_RS13860 or HTUR_RS18750 | -
ATP:lipoate adenylyltransferase | H(+) + lipoate + ATP <-> diphosphate(3-) + lipoyl-AMP(1-) | intracellular | 2.7.7.63 | HTUR_RS13860 or HTUR_RS18750 or MetaCyc_GH7B_3867_MONOMER | -

Subsystem: Lipoic acid metabolism